AGORA2 Enterococcus faecium EnGen0318: Cell wall biosynthesis
Organism: Enterococcus faecium EnGen0318
68 reactions and 43 genes.

1. dTDP-4-amino-4,6-dideoxy-D-glucose ammonia-lyase(dTDP-3-oxo-4,6-dideoxy-D-glucose-forming)
   dTDP-4-amino-4,6-dideoxy-D-galactose ⇌ dTDP-3-oxo-4,6-dideoxy-D-glucose + Ammonium  (cytosol)
   Genes: E6A31_RS09245 or UKI_RS05860

2. R07384
   CMP + 2 H+ + Plasmenylethanolamine ⇌ 1-Alkenyl-2-acylglycerol + CDP-ethanolamine(1-)  (cytosol)
   Genes: mraY or UKI_RS11170
   MetaNetX MNXR17268

3. CDP-glycerol polyglycerophosphate glycerophosphotransferase
   N-Acetyl-beta-D-mannosaminyl-1,4-N-acetyl-D- glucosaminyldiphosphoundecaprenol + 45 CDPglycerol ⇌ 45 CMP + 45 H+ + Prenol-45n teichoic acid  (cytosol)
   MetaNetX MNXR28650

4. D-alanine-polyphosphoribitol ligase
   45 D-alanine + 45 ATP + Prenol-45n teichoic acid → 45 AMP + 45 H2O + 45 Diphosphate + Prenol-45n teichoic acid-alanine substituted  (cytosol)
   Genes: (dltC or UKI_RS10970) and UKI_RS10965 and UKI_RS10975 and (UKI_RS10960 or UKI_RS10955)
   MetaNetX MNXR28649

5. Teichoic acid D-alanine substituted export
   Peptidoglycan polymer (n-1 subunits) + Prenol-45n teichoic acid-alanine substituted ⇌ glycerol teichoic acid (n=45), linked, D-ala substituted + Undecaprenyl phosphate  (cytosol)
   Genes: UKI_RS11660 and (UKI_RS08575 or UKI_RS11665)
   MetaNetX MNXR28654

6. UDP-N-acetylglucosamine:undecaprenylphosphate N-acetylglucosamine -1-phosphate transferase, EC 2.7.8.33
   UDP-N-acetyl-alpha-D-glucosamine(2-) + Undecaprenyl phosphate → UMP + Undecaprenyl diphospho N-acetyl-glucosamine  (cytosol)
   Genes: UKI_RS11605
   MetaNetX MNXR81467

7. Minor teichoic acid synthesis (n=30)
   H2O + 30 UDP-N-acetyl-D-galactosamine(2-) + 30 UDPglucose ⇌ minor teichoic acid (acetylgalactosamine glucose phosphate, n=30) + 30 UDP + 30 UMP  (cytosol)
   MetaNetX MNXR84311

8. phospho-N-acetylmuramoyl-pentapeptide-transferase (gamma-glutamate), EC 2.7.8.13
   UDP-N-acetylmuramoyl-L-alanyl-gamma-D-glutamyl-L-lysyl-D-alanyl-D-alanine + Undecaprenyl phosphate → Undecaprenyl-diphospho-N-acetylmuramoyl-L-alanyl-gamma-D-glutamyl-L-lysyl-D-alanyl-D-alanine + UMP  (cytosol)
   Genes: mraY or UKI_RS11170
   MetaNetX MNXR55822

9. UDP-N-acetylglucosamine-N-acetylmuramyl-(pentapeptide)pyrophosphoryl-undecaprenol N-acetylglucosamine transferase, EC 2.4.1.227
   Undecaprenyl-diphospho-N-acetylmuramoyl-L-alanyl-gamma-D-glutamyl-L-lysyl-D-alanyl-D-alanine + UDP-N-acetyl-alpha-D-glucosamine(2-) → H+ + Undecaprenyl-diphospho-N-acetylmuramoyl-(N-acetylglucosamine)-L-alanyl-gamma-D-glutamyl-L-lysyl-D-alanyl-D-alanine + UDP  (cytosol)
   Genes: UKI_RS11180 or murG
   MetaNetX MNXR55984

10. glutamine synthetase (uaaGgla), EC 6.3.1.2
   ATP + Ammonium + Undecaprenyl-diphospho-N-acetylmuramoyl-(N-acetylglucosamine)-L-alanyl-gamma-D-glutamyl-L-lysyl-D-alanyl-D-alanine → ADP + H+ + phosphate + Undecaprenyl-diphospho-N-acetylmuramoyl-(N-acetylglucosamine)-L-alanyl-D-isoglutaminyl-L-lysyl-D-alanyl-D-alanine  (cytosol)
   Genes: UKI_RS10795
   MetaNetX MNXR83020

11. phospho-N-acetylmuramoyl-pentapeptide-transferase (meso-2,6-diaminopimelate), EC 2.7.8.13
   Undecaprenyl phosphate + UDP-N-acetylmuramoyl-L-alanyl-D-glutamyl-meso-2,6-diaminopimeloyl-D-alanyl-D-alanine → Undecaprenyl-diphospho-N-acetylmuramoyl-L-alanyl-D-glutamyl-meso-2,6-diaminopimeloyl-D-alanyl-D-alanine + UMP  (cytosol)
   Genes: UKI_RS11170 or mraY
   MetaNetX MNXR4101

12. UDP-N-acetylglucosamine-N-acetylmuramyl-(pentapeptide)pyrophosphoryl-undecaprenol N-acetylglucosamine transferase, EC 2.4.1.227
   UDP-N-acetyl-alpha-D-glucosamine(2-) + Undecaprenyl-diphospho-N-acetylmuramoyl-L-alanyl-D-glutamyl-meso-2,6-diaminopimeloyl-D-alanyl-D-alanine → H+ + Undecaprenyl-diphospho-N-acetylmuramoyl-(N-acetylglucosamine)-L-ala-D-glu-meso-2,6-diaminopimeloyl-D-ala-D-ala + UDP  (cytosol)
   Genes: UKI_RS11180 or murG
   MetaNetX MNXR55985

13. glutamine synthetase (uaagmda), EC 6.3.1.2
   ATP + Ammonium + Undecaprenyl-diphospho-N-acetylmuramoyl-(N-acetylglucosamine)-L-ala-D-glu-meso-2,6-diaminopimeloyl-D-ala-D-ala → ADP + H+ + phosphate + Undecaprenyl-diphospho-N-acetylmuramoyl-(N-acetylglucosamine)-L-alanyl-D-glutaminyl-meso-2,6-diaminopimeloyl-D-alanyl-D-alanine  (cytosol)
   Genes: UKI_RS10795
   MetaNetX MNXR83021

14. Peptidoglycan subunit synthesis
   Peptidoglycan polymer (n-1 subunits) + H+ + Undecaprenyl-diphospho-N-acetylmuramoyl-(N-acetylglucosamine)-L-ala-D-glu-meso-2,6-diaminopimeloyl-D-ala-D-ala → Peptidoglycan polymer (n subunits) + CO2 + Undecaprenyl diphosphate  (cytosol)
   Genes: UKI_RS14930 or UKI_RS05435 or UKI_RS17315
   MetaNetX MNXR67415

15. undecaprenyl-diphosphatase, EC 3.6.1.27
   H2O + Undecaprenyl diphosphate → H+ + phosphate + Undecaprenyl phosphate  (cytosol)
   Genes: E6A31_RS05850 or UKI_RS17670
   MetaNetX MNXR55989

16. Teichoic acid glucose substituted export
   Peptidoglycan polymer (n-1 subunits) + Prenol-45n teichoic acid-glucose substituted ⇌ glycerol teichoic acid (n=45), linked, glucose substituted + Undecaprenyl phosphate  (cytosol)
   Genes: (UKI_RS08575 or UKI_RS11665) and UKI_RS11660
   MetaNetX MNXR28653

17. Teichoic acid unsubstituted export
   Peptidoglycan polymer (n-1 subunits) + Prenol-45n teichoic acid ⇌ glycerol teichoic acid (n=45), linked, unsubstituted + Undecaprenyl phosphate  (cytosol)
   Genes: (UKI_RS11665 or UKI_RS08575) and UKI_RS11660
   MetaNetX MNXR28652

18. Polyglycerol-phosphate alpha-glucosyltransferase
   Prenol-45n teichoic acid + 45 UDPglucose ⇌ 45 H+ + Prenol-45n teichoic acid-glucose substituted + 45 UDP  (cytosol)
   Genes: UKI_RS05225
   MetaNetX MNXR80491

19. Ethanolamine ammonia-lyase, EC 4.3.1.7
   Ethanolamine → Acetaldehyde + Ammonium  (cytosol)
   Genes: UKI_RS17905 or purB
   Rhea 15316; KEGG R00749; MetaNetX MNXR97968

20. glucosamine-1-phosphate N-acetyltransferase, EC 2.3.1.157
   Acetyl-CoA + D-Glucosamine 1-phosphate → N-Acetyl-D-glucosamine 1-phosphate + CoA + H+  (cytosol)
   Genes: 1158648.3.1225_5_4.peg
   MetaNetX MNXR2417

21. glutamine synthetase (uaaAgld), EC 6.3.1.2
   ATP + Ammonium + Undecaprenyl-diphospho-N-acetylmuramoyl-(N-acetylglucosamine)-L-alanyl-D-glutamyl-L-lysyl-D-alanyl-D-alanine → ADP + H+ + phosphate + Undecaprenyl-diphospho-N-acetylmuramoyl-(N-acetylglucosamine)-L-alanyl-D-glutaminyl-L-lysyl-D-alanyl-D-alanine  (cytosol)
   Genes: UKI_RS10795
   MetaNetX MNXR83019

22. Hexadecanoyl(palmitoyl)-glycerol-3-phosphate O-acyltransferase
   Glycerol 3-phosphate + fa6coa,Iso-C16:0 CoA Isohexadecanoyl-CoA ⇌ 1-hexadecanoyl-sn-glycerol 3-phosphate + CoA  (cytosol)
   Genes: plsY or (UKI_RS04495 and UKI_RS18210)
   MetaNetX MNXR80496

23. isoheptadecanoyl-UDP-glucosyltransferase (monoglucosyl)
   1,2-Diisoheptadecanoyl-sn-glycerol + UDPglucose ⇌ H+ + Monoglucosyl-1,2 diisoheptadecanoylglycerol + UDP  (cytosol)
   MetaNetX MNXR80528

24. isoheptadecanoyl-UDP-glucosyltransferase (diglucosyl)
   Monoglucosyl-1,2 diisoheptadecanoylglycerol + UDPglucose ⇌ Diglucosyl-1,2 diisoheptadecanoylglycerol + H+ + UDP  (cytosol)
   MetaNetX MNXR80519

25. isoheptadecanoyl-lipoteichoic acid synthesis (n=24), linked, unsubstituted, EC 2.7.8.12
   24 CDPglycerol + Diglucosyl-1,2 diisoheptadecanoylglycerol ⇌ 24 CMP + 24 H+ + Isoheptadecanoyllipoteichoic acid (n=24), linked, unsubstituted  (cytosol)
   MetaNetX MNXR28749

26. Isoheptadecanoyl-lipoteichoic acid synthesis n=24 linked glucose substituted
   Isoheptadecanoyllipoteichoic acid (n=24), linked, unsubstituted + 24 UDPglucose ⇌ 24 H+ + Isoheptadecanoyllipoteichoic acid (n=24), linked, glucose substituted + 24 UDP  (cytosol)
   Genes: UKI_RS05225
   MetaNetX MNXR80537

27. Isoheptadecanoyl-lipoteichoic acid synthesis n=24 unlinked D-alanine substituted
   24 D-alanine + 24 ATP + Isoheptadecanoyllipoteichoic acid (n=24), linked, unsubstituted → 24 AMP + 24 H2O + Isoheptadecanoyllipoteichoic acid (n=24), linked, D-alanine substituted + 24 Diphosphate  (cytosol)
   Genes: UKI_RS10975
   MetaNetX MNXR28776

28. isoheptadecanoyl-lipoteichoic acid synthesis (n=24), linked, N-acetylglucosamine substituted, EC 2.7.8.-
   Isoheptadecanoyllipoteichoic acid (n=24), linked, unsubstituted + 24 UDP-N-acetyl-alpha-D-glucosamine(2-) ⇌ 24 H+ + Isoheptadecanoyllipoteichoic acid (n=24), linked, N-acetyl-D-glucosamine + 24 UDP  (cytosol)
   Genes: UKI_RS11605
   MetaNetX MNXR67457

29. phosphoglucosamine mutase, EC 5.4.2.10
   D-Glucosamine 1-phosphate ⇌ D-Glucosamine 6-phosphate  (cytosol)
   Genes: 1158648.3.1782_3.peg or 1158648.3.542_3.peg
   MetaNetX MNXR4183

30. Stearoyl-glycerol-3-phosphate O-acyltransferase
   Glycerol 3-phosphate + Stearoyl-CoA (n-C18:0CoA) → 1-octadecanoyl-sn-glycerol 3-phosphate + CoA  (cytosol)
   Genes: plsY or (UKI_RS04495 and UKI_RS18210)
   MetaNetX MNXR92341

31. Stearoyl-UDP-glucosyltransferase monoglucosyl
   1,2-Diacyl-sn-glycerol (dioctadecanoyl, n-C18:0) + UDPglucose → H+ + Monoglucosyl-1,2 distearoylglycerol + UDP  (cytosol)
   MetaNetX MNXR94335

32. Stearoyl-UDP-glucosyltransferase diglucosyl
   Monoglucosyl-1,2 distearoylglycerol + UDPglucose → Diglucosyl-1,2 distearoylglycerol + H+ + UDP  (cytosol)
   MetaNetX MNXR80518

33. stearoyl-lipoteichoic acid synthesis (n=24), linked, unsubstituted, EC 2.7.8.12
   24 CDPglycerol + Diglucosyl-1,2 distearoylglycerol ⇌ 24 CMP + 24 H+ + Stearoyllipoteichoic acid (n=24), linked, unsubstituted  (cytosol)
   MetaNetX MNXR28748

34. Stearoyl-lipoteichoic acsd synthesis n=24 linked glucose substituted
   Stearoyllipoteichoic acid (n=24), linked, unsubstituted + 24 UDPglucose ⇌ 24 H+ + Stearoyllipoteichoic acid (n=24), linked, glucose substituted + 24 UDP  (cytosol)
   Genes: UKI_RS05225
   MetaNetX MNXR80536

35. Stearoyl-lipoteichoic acid synthesis n=24 unlinked D-alanine substituted
   24 D-alanine + 24 ATP + Stearoyllipoteichoic acid (n=24), linked, unsubstituted → 24 AMP + 24 H2O + 24 Diphosphate + Stearoyllipoteichoic acid (n=24), linked, D-alanine substituted  (cytosol)
   Genes: UKI_RS10975
   MetaNetX MNXR28775

36. stearoyl-lipoteichoic acid synthesis (n=24), linked, N-acetylglucosamine substituted, EC 2.7.8.-
   Stearoyllipoteichoic acid (n=24), linked, unsubstituted + 24 UDP-N-acetyl-alpha-D-glucosamine(2-) ⇌ 24 H+ + Stearoyllipoteichoic acid (n=24), linked, N-acetyl-D-glucosamine + 24 UDP  (cytosol)
   Genes: UKI_RS11605
   MetaNetX MNXR67456

37. Tetradecanoyl-CoA(myristoyl)-glycerol-3-phosphate O-acyltransferase
   Glycerol 3-phosphate + Tetradecanoyl-CoA (n-C14:0CoA) ⇌ 1-tetradecanoyl-sn-glycerol 3-phosphate + CoA  (cytosol)
   Genes: plsY or (UKI_RS04495 and UKI_RS18210)
   MetaNetX MNXR28660

38. DTDP-4-Dehydrorhamnose 3, 5-Epimerase, EC 5.1.3.13
   dTDP-4-dehydro-6-deoxy-alpha-D-glucose(2-) → dTDP-4-dehydro-6-deoxy-L-mannose(2-)  (cytosol)
   Genes: UKI_RS11630 or rfbC
   MetaNetX MNXR74752

39. anteisoheptadecanoyl-lipoteichoic acid synthesis (n=24), linked, unsubstituted, EC 2.7.8.12
   24 CDPglycerol + Diglucosyl-1,2 dianteisoheptadecanoylglycerol ⇌ Anteisoheptadecanoyllipoteichoic acid (n=24), linked, unsubstituted + 24 CMP + 24 H+  (cytosol)
   MetaNetX MNXR28750

40. Anteisoheptadecanoyl-lipoteichoic acid synthesis n=24 linked glucose substituted
   Anteisoheptadecanoyllipoteichoic acid (n=24), linked, unsubstituted + 24 UDPglucose ⇌ Anteisoheptadecanoyllipoteichoic acid (n=24), linked, glucose substituted + 24 H+ + 24 UDP  (cytosol)
   Genes: UKI_RS05225
   MetaNetX MNXR80538

41. Anteisoheptadecanoyl-lipoteichoic acid synthesis n=24 unlinked D-alanine substituted
   Anteisoheptadecanoyllipoteichoic acid (n=24), linked, unsubstituted + 24 D-alanine + 24 ATP → Anteisoheptadecanoyllipoteichoic acid (n=24), linked, D-alanine substituted + 24 AMP + 24 H2O + 24 Diphosphate  (cytosol)
   Genes: UKI_RS10975
   MetaNetX MNXR28777

42. anteisoheptadecanoyl-lipoteichoic acid synthesis (n=24), linked, N-acetylglucosamine substituted, EC 2.7.8.-
   Anteisoheptadecanoyllipoteichoic acid (n=24), linked, unsubstituted + 24 UDP-N-acetyl-alpha-D-glucosamine(2-) ⇌ Anteisoheptadecanoyllipoteichoic acid (n=24), linked, N-acetyl-D-glucosamine + 24 H+ + 24 UDP  (cytosol)
   Genes: UKI_RS11605
   MetaNetX MNXR67458

43. Myristoyl-lipoteichoic acid synthesis n=24 linked glucose substituted
   Myristoyllipoteichoic acid (n=24), linked, unsubstituted + 24 UDPglucose ⇌ 24 H+ + Myristoyllipoteichoic acid (n=24), linked, glucose substituted + 24 UDP  (cytosol)
   Genes: UKI_RS05225
   MetaNetX MNXR80535

44. Palmitoyl-lipoteichoic acid synthesis n=24 linked glucose substituted
   Palmitoyllipoteichoic acid (n=24), linked, unsubstituted + 24 UDPglucose ⇌ 24 H+ + Palmitoyllipoteichoic acid (n=24), linked, glucose substituted + 24 UDP  (cytosol)
   Genes: UKI_RS05225
   MetaNetX MNXR80534

45. Anteisopentadecanoyl-lipoteichoic acid synthesis n=24 linked glucose substituted
   Anteisopentadecanoyllipoteichoic acid (n=24), linked, unsubstituted + 24 UDPglucose ⇌ Anteisopentadecanoyllipoteichoic acid (n=24), linked, glucose substituted + 24 H+ + 24 UDP  (cytosol)
   Genes: UKI_RS05225
   MetaNetX MNXR80541

46. Isotetradecanoyl-lipoteichoic acid synthesis n=24 linked glucose substituted
   Isotetradecanoyllipoteichoic acid (n=24), linked, unsubstituted + 24 UDPglucose ⇌ 24 H+ + Isotetradecanoyllipoteichoic acid (n=24), linked, glucose substituted + 24 UDP  (cytosol)
   Genes: UKI_RS05225
   MetaNetX MNXR80539

47. Isopentadecanoyl-lipoteichoic acid synthesis n=24 linked glucose substituted
   Isopentadecanoyllipoteichoic acid (n=24), linked, unsubstituted + 24 UDPglucose ⇌ 24 H+ + Isopentadecanoyllipoteichoic acid (n=24), linked, glucose substituted + 24 UDP  (cytosol)
   Genes: UKI_RS05225
   MetaNetX MNXR80540

48. Isohexadecanoyl-lipoteichoic acid synthesis n=24 linked glucose substituted
   Isohexadecanoyllipoteichoic acid (n=24), linked, unsubstituted + 24 UDPglucose ⇌ 24 H+ + Isohexadecanoyllipoteichoic acid (n=24), linked, glucose substituted + 24 UDP  (cytosol)
   Genes: UKI_RS05225
   MetaNetX MNXR80542

49. Myristoyl-lipoteichoic acid synthesis n=24 unlinked D-alanine substituted
   24 D-alanine + 24 ATP + Myristoyllipoteichoic acid (n=24), linked, unsubstituted → 24 AMP + 24 H2O + Myristoyllipoteichoic acid (n=24), linked, D-alanine substituted + 24 Diphosphate  (cytosol)
   Genes: UKI_RS10975
   MetaNetX MNXR94336

50. Palmitoyl-lipoteichoic acid synthesis n=24 unlinked D-alanine substituted
   24 D-alanine + 24 ATP + Palmitoyllipoteichoic acid (n=24), linked, unsubstituted → 24 AMP + 24 H2O + Palmitoyllipoteichoic acid (n=24), linked, D-alanine substituted + 24 Diphosphate  (cytosol)
   Genes: UKI_RS10975
   MetaNetX MNXR28773

51. Anteisopentadecanoyl-lipoteichoic acid synthesis n=24 unlinked D-alanine substituted
   Anteisopentadecanoyllipoteichoic acid (n=24), linked, unsubstituted + 24 D-alanine + 24 ATP → Anteisopentadecanoyllipoteichoic acid (n=24), linked, D-alanine substituted + 24 AMP + 24 H2O + 24 Diphosphate  (cytosol)
   Genes: UKI_RS10975
   MetaNetX MNXR80543

52. Isotetradecanoyl-lipoteichoic acid synthesis n=24 unlinked D-alanine substituted
   24 D-alanine + 24 ATP + Isotetradecanoyllipoteichoic acid (n=24), linked, unsubstituted → 24 AMP + 24 H2O + Isotetradecanoyllipoteichoic acid (n=24), linked, D-alanine substituted + 24 Diphosphate  (cytosol)
   Genes: UKI_RS10975
   MetaNetX MNXR28778

53. Isopentadecanoyl-lipoteichoic acid synthesis n=24 unlinked D-alanine substituted
   24 D-alanine + 24 ATP + Isopentadecanoyllipoteichoic acid (n=24), linked, unsubstituted → 24 AMP + 24 H2O + Isopentadecanoyllipoteichoic acid (n=24), linked, D-alanine substituted + 24 Diphosphate  (cytosol)
   Genes: UKI_RS10975
   MetaNetX MNXR28779

54. Isohexadecanoyl-lipoteichoic acid synthesis n=24 unlinked D-alanine substituted
   24 D-alanine + 24 ATP + Isohexadecanoyllipoteichoic acid (n=24), linked, unsubstituted → 24 AMP + 24 H2O + Isohexadecanoyllipoteichoic acid (n=24), linked, D-alanine substituted + 24 Diphosphate  (cytosol)
   Genes: UKI_RS10975
   MetaNetX MNXR28781

55. myristoyl-lipoteichoic acid synthesis (n=24), linked, N-acetylglucosamine substituted, EC 2.7.8.-
   Myristoyllipoteichoic acid (n=24), linked, unsubstituted + 24 UDP-N-acetyl-alpha-D-glucosamine(2-) ⇌ 24 H+ + Myristoyllipoteichoic acid (n=24), linked, N-acetyl-D-glucosamine + 24 UDP  (cytosol)
   Genes: UKI_RS11605
   MetaNetX MNXR67455

56. palmitoyl-lipoteichoic acid synthesis (n=24), linked, N-acetylglucosamine substituted, EC 2.7.8.-
   Palmitoyllipoteichoic acid (n=24), linked, unsubstituted + 24 UDP-N-acetyl-alpha-D-glucosamine(2-) ⇌ 24 H+ + Palmitoyllipoteichoic acid (n=24), linked, N-acetyl-D-glucosamine + 24 UDP  (cytosol)
   Genes: UKI_RS11605
   MetaNetX MNXR67454

57. anteisopentadecanoyl-lipoteichoic acid synthesis (n=24), linked, N-acetylglucosamine substituted, EC 2.7.8.-
   Anteisopentadecanoyllipoteichoic acid (n=24), linked, unsubstituted + 24 UDP-N-acetyl-alpha-D-glucosamine(2-) ⇌ Anteisopentadecanoyllipoteichoic acid (n=24), linked, N-acetyl-D-glucosamine + 24 H+ + 24 UDP  (cytosol)
   Genes: UKI_RS11605
   MetaNetX MNXR67461

58. isotetradecanoyl-lipoteichoic acid synthesis (n=24), linked, N-acetylglucosamine substituted, EC 2.7.8.-
   Isotetradecanoyllipoteichoic acid (n=24), linked, unsubstituted + 24 UDP-N-acetyl-alpha-D-glucosamine(2-) ⇌ 24 H+ + Isotetradecanoyllipoteichoic acid (n=24), linked, N-acetyl-D-glucosamine + 24 UDP  (cytosol)
   Genes: UKI_RS11605
   MetaNetX MNXR67459

59. isopentadecanoyl-lipoteichoic acid synthesis (n=24), linked, N-acetylglucosamine substituted, EC 2.7.8.-
   Isopentadecanoyllipoteichoic acid (n=24), linked, unsubstituted + 24 UDP-N-acetyl-alpha-D-glucosamine(2-) ⇌ 24 H+ + Isopentadecanoyllipoteichoic acid (n=24), linked, N-acetyl-D-glucosamine + 24 UDP  (cytosol)
   Genes: UKI_RS11605
   MetaNetX MNXR67460

60. isohexadecanoyl-lipoteichoic acid synthesis (n=24), linked, N-acetylglucosamine substituted, EC 2.7.8.-
   Isohexadecanoyllipoteichoic acid (n=24), linked, unsubstituted + 24 UDP-N-acetyl-alpha-D-glucosamine(2-) ⇌ 24 H+ + Isohexadecanoyllipoteichoic acid (n=24), linked, N-acetyl-D-glucosamine + 24 UDP  (cytosol)
   Genes: UKI_RS11605
   MetaNetX MNXR67462

61. UDP-N-acetylenolpyruvoylglucosamine reductase, EC 1.1.1.158
   H+ + NADPH + UDP-N-acetyl-3-O-(1-carboxyvinyl)-D-glucosamine → NADP+ + UDP-N-acetylmuramate  (cytosol)
   Genes: UKI_RS10625 or murB
   MetaNetX MNXR55988

62. UDP-N-acetylmuramoyl-L-alanine synthetase, EC 6.3.2.8
   L-alanine + ATP + UDP-N-acetylmuramate → ADP + H+ + phosphate + UDP-N-acetylmuramoyl-L-alanine  (cytosol)
   Genes: UKI_RS16165
   MetaNetX MNXR55986

63. UDP-N-acetylmuramoyl-L-alanyl-D-glutamate synthetase, EC 6.3.2.9
   ATP + D-Glutamate + UDP-N-acetylmuramoyl-L-alanine → ADP + H+ + phosphate + UDP-N-acetylmuramoyl-L-alanyl-D-glutamate  (cytosol)
   Genes: UKI_RS11175 or murD
   MetaNetX MNXR5205

64. UDP-N-acetylmuramoyl-L-alanyl-D-glutamate:L-lysine ligase
   ATP + L-lysine + UDP-N-acetylmuramoyl-L-alanyl-D-glutamate ⇌ ADP + H+ + phosphate + UDP-N-acetylmuramoyl-L-alanyl-alpha-D-glutamyl-L-lysine  (cytosol)
   Genes: E6A31_RS08000 or UKI_RS15480

65. UDP-N-acetylmuramoyl-L-alanyl-D-glutamyl-meso-2,6-diaminopimelate synthetase, EC 6.3.2.13
   meso-2,6-Diaminoheptanedioate + ATP + UDP-N-acetylmuramoyl-L-alanyl-D-glutamate → ADP + H+ + phosphate + UDP-N-acetylmuramoyl-L-alanyl-D-gamma-glutamyl-meso-2,6-diaminopimelate  (cytosol)
   Genes: E6A31_RS09935
   MetaNetX MNXR5186

66. UDP-N-acetylmuramoyl-L-alanyl-D-glutamyl-meso-2,6-diaminopimeloyl-D-alanyl-D-alanine synthetase, EC 6.3.2.15
   D-Alanyl-D-alanine + ATP + UDP-N-acetylmuramoyl-L-alanyl-D-gamma-glutamyl-meso-2,6-diaminopimelate → ADP + H+ + phosphate + UDP-N-acetylmuramoyl-L-alanyl-D-glutamyl-meso-2,6-diaminopimeloyl-D-alanyl-D-alanine  (cytosol)
   Genes: WP_002317074.1
   MetaNetX MNXR5251

67. UDP-N-acetylmuramate:NADP+ oxidoreductase
   H+ + NADH + UDP-N-acetyl-3-O-(1-carboxyvinyl)-D-glucosamine → NAD+ + UDP-N-acetylmuramate  (cytosol)
   Genes: murB

68. Undecaprenyl diphosphate synthase, EC 2.5.1.31
   Farnesyl diphosphate + 8 Isopentenyl diphosphate → 8 Diphosphate + Undecaprenyl diphosphate  (cytosol)
   Genes: UKI_RS15625
   MetaNetX MNXR55990